Folate Metabolism in Lactobacillus apis Hma11
Subsystem of EMBL GEMs Lactobacillus apis Hma11, a genome-scale metabolic model of Lactobacillus apis Hma11. It holds 5 reactions and 3 genes.
The model file names no subsystems; reactions are grouped by the subsystem or pathway that their identifiers have in BiGG, VMH, KEGG or MetaCyc, so a group may be only a fragment of its pathway.

1. Dihydrofolate reductase (DHFOR2)
   7,8-Dihydrofolate + Nicotinamide adenine dinucleotide phosphate <-> Nicotinamide adenine dinucleotide phosphate - reduced + Folate  (cytosol)
   Genes: WP_046308125.1

2. Formate-tetrahydrofolate ligase (FTHFLi), EC 6.3.4.3
   ATP + Formate + 5,6,7,8-Tetrahydrofolate -> 10-Formyltetrahydrofolate + ADP + Phosphate  (cytosol)
   Genes: WP_046306879.1 or WP_046307172.1

3. Methenyltetrahydrofolate cyclohydrolase (MTHFC), EC 3.5.4.9
   H2O + 5,10-Methenyltetrahydrofolate <-> 10-Formyltetrahydrofolate + H+  (cytosol)
   Genes: WP_046306879.1 or WP_046307172.1

4. Methylenetetrahydrofolate dehydrogenase (NADP) (MTHFD), EC 1.5.1.5
   5,10-Methylenetetrahydrofolate + Nicotinamide adenine dinucleotide phosphate <-> 5,10-Methenyltetrahydrofolate + Nicotinamide adenine dinucleotide phosphate - reduced  (cytosol)
   Genes: WP_046307172.1

5. Methylenetetrahydrofolate dehydrogenase  NAD (MTHFD2i), EC 1.5.1.15
   5,10-Methylenetetrahydrofolate + Nicotinamide adenine dinucleotide -> 5,10-Methenyltetrahydrofolate + Nicotinamide adenine dinucleotide - reduced  (cytosol)
   Genes: WP_046307172.1

Genes: WP_046308125.1, WP_046306879.1, WP_046307172.1